Alanine and Aspartate Metabolism in an organism or community that the file does not name
Subsystem of TequiWA (maureencarey/paradigm), a genome-scale metabolic model of an organism or community that the file does not name. It holds 5 reactions and 4 genes.
The model file names no subsystems; reactions are grouped by the subsystem or pathway that their identifiers have in BiGG, VMH, KEGG or MetaCyc, so a group may be only a fragment of its pathway.

1. Aspartyl-tRNA(Asn) amidotransferase (ASNTRAT), EC 6.3.5.6
   L-Aspartyl-tRNA(Asn) + ATP + L-Glutamine + H2O → ADP + L-Asparaginyl-tRNA(Asn) + L-Glutamate + H+ + Phosphate  (cytosol)
   Genes: BEWA_011480-t26_1-p1 and BEWA_034440-t26_1-p1

2. Aspartate transaminase (ASPTA), EC 2.6.1.1
   2-Oxoglutarate + L-Aspartate → L-Glutamate + Oxaloacetate  (cytosol)
   Genes: BEWA_017760-t26_1-p1

3. E L-alanine-alpha-keto acid aminotransferase (ASPTA6), EC 2.6.1.12
   L-Alanine + Oxaloacetate → L-Aspartate + Pyruvate  (cytosol)

4. Asparagine synthase (glutamine-hydrolysing) (ASNS1), EC 6.3.5.4
   L-Aspartate + ATP + L-Glutamine + H2O → AMP + L-Asparagine + L-Glutamate + H+ + Diphosphate  (cytosol)
   Genes: BEWA_030390-t26_1-p1

5. Asparagine synthetase (ASNS2), EC 6.3.1.1, 6.3.5.4
   L-Aspartate + ATP + Ammonium → AMP + L-Asparagine + H+ + Diphosphate  (cytosol)

Genes: BEWA_017760-t26_1-p1, BEWA_030390-t26_1-p1, BEWA_011480-t26_1-p1, BEWA_034440-t26_1-p1